# Carbon fixation in photosynthetic organisms - Leifsonia sp. McL0608
KEGG pathway leil00710
Organism: Leifsonia sp. McL0608 (Prokaryotes > Bacteria > Actinomycetota > Leifsonia)
Derived from the reference map by orthology, which does not show that the pathway is active here.
Only part of this genome's gene assignments is listed here.
Class: Metabolism > Energy metabolism

Reactions:
* 3-Phospho-D-glyceroyl phosphate => D-Glyceraldehyde 3-phosphate. D-Glyceraldehyde 3-phosphate + Orthophosphate + NAD+ <=> 3-Phospho-D-glyceroyl phosphate + NADH + H+ (R01061, EC 1.2.1.12). Catalysed by glyceraldehyde 3-phosphate dehydrogenase (phosphorylating): gap (AAYO93_04860).
